Histidine metabolism in Arabidopsis thaliana
Subsystem of Model Exported from COBRA Toolbox (emilpaulitz/PCM), a genome-scale metabolic model of Arabidopsis thaliana. It holds 10 reactions and 11 genes.

1. 1-(5-phospho-D-ribosyl)-ATP:diphosphate phospho-alpha-D-ribosyl-transferase, EC 2.4.2.17
   Diphosphate, Pyrophosphate + 1-(5-Phospho-D-ribosyl)-ATP <-> Adenosine 5-triphosphate + 6 H+, proton + 5-Phosphoribosyl 1-pyrophosphate  (chloroplast)
   Genes: LOC125221564

2. L-histidinol:NAD+ oxidoreductase, EC 1.1.1.23
   NAD+ + L-histidinol <-> NADH + H+, proton + L-histidinal  (chloroplast)
   Genes: lcl_NC_062970.1_prot_XP_047946312.1_2835 or lcl_NC_062970.1_prot_XP_047946313.1_2836

3. 5-Amino-2-oxopentanoate:2-oxoglutarate aminotransferase, EC 2.6.1.9
   alpha-Ketoglutarate, 2-Oxoglutarate + H+, proton + L-Histidinol phosphate <-> Glutamate + 3-(Imidazol-4-yl)-2-oxopropyl phosphate  (chloroplast)

4. L-histidinal:NAD+ oxidoreductase, EC 1.1.1.23
   H2O, water + NAD+ + L-histidinal -> NADH + H+, proton + L-Histidine  (chloroplast)
   Genes: lcl_NC_062970.1_prot_XP_047946312.1_2835 or lcl_NC_062970.1_prot_XP_047946313.1_2836

5. L-histidinol-phosphate phosphohydrolase, EC 3.1.3.15
   H2O, water + L-Histidinol phosphate -> Orthophosphate + 2 H+, proton + L-histidinol  (chloroplast)

6. D-erythro-1-(Imidazol-4-yl)glycerol 3-phosphate hydro-lyase, EC 4.2.1.19
   D-erythro-1-(Imidazol-4-yl)glycerol 3-phosphate -> H2O, water + 3-(Imidazol-4-yl)-2-oxopropyl phosphate  (chloroplast)
   Genes: LOC125196567 or LOC125209628 or lcl_NC_062965.1_prot_XP_047965177.1_1195 or lcl_NC_062970.1_prot_XP_047951087.1_5465 or lcl_NC_062970.1_prot_XP_047951088.1_5466 or lcl_NC_062970.1_prot_XP_047951089.1_5467 or lcl_NC_062970.1_prot_XP_047951090.1_5468 or lcl_NC_062970.1_prot_XP_047951091.1_5469

7. Phosphoribosyl-ATP pyrophosphohydrolase, EC 3.6.1.31
   H2O, water + 1-(5-Phospho-D-ribosyl)-ATP -> Diphosphate, Pyrophosphate + 3 H+, proton + Phosphoribosyl-AMP  (chloroplast)

8. 1-(5-phospho-D-ribosyl)-AMP 1,6-hydrolase, EC 3.5.4.19
   H2O, water + Phosphoribosyl-AMP -> 5-(5-Phospho-D-ribosylaminoformimino)-1-(5-phosphoribosyl)-imidazole-4-carboxamide  (chloroplast)

9. N-(5'-phospho-D-ribosylformimino)-5-amino-1- (5''-phospho-D-ribosyl)-4-imidazolecarboxamide ketol-isomerase;, EC 5.3.1.16
   5-(5-Phospho-D-ribosylaminoformimino)-1-(5-phosphoribosyl)-imidazole-4-carboxamide -> N-(5'-Phospho-D-1'-ribulosylformimino)-5-amino-1-(5''-phospho-D-ribosyl)-4-imidazolecarboxamide  (chloroplast)

10. 5-[(5-phospho-1-deoxy-D-ribulos-1-ylamino)methylideneamino]-1-(5-phospho-beta-D-ribosyl)imidazole-4-carboxamide D-erythro-1-(imidazol-4-yl)glycerol 3-phosphate-lyase (L-glutamine-hydrolysing; 5-amino-1-(5-phospho-beta-D-ribosyl)imidazole-4-carboxamide-forming), EC 4.3.2.10
   Glutamine + N-(5'-Phospho-D-1'-ribulosylformimino)-5-amino-1-(5''-phospho-D-ribosyl)-4-imidazolecarboxamide -> Glutamate + 3 H+, proton + D-erythro-1-(Imidazol-4-yl)glycerol 3-phosphate + 5-amino-1-(5-phospho-D-ribosyl)imidazole-4-carboxamide  (chloroplast)

Genes: LOC125221564, lcl_NC_062970.1_prot_XP_047946312.1_2835, lcl_NC_062970.1_prot_XP_047946313.1_2836, LOC125196567, LOC125209628, lcl_NC_062965.1_prot_XP_047965177.1_1195, lcl_NC_062970.1_prot_XP_047951087.1_5465, lcl_NC_062970.1_prot_XP_047951088.1_5466, lcl_NC_062970.1_prot_XP_047951089.1_5467, lcl_NC_062970.1_prot_XP_047951090.1_5468, lcl_NC_062970.1_prot_XP_047951091.1_5469